Nicotinate and nicotinamide metabolism in Bacillus anthracis str. Sterne
Subsystem of Path2Models BMID000000140250, a genome-scale metabolic model of Bacillus anthracis str. Sterne. It holds 17 reactions and 17 genes.
The model assigns no subsystems; reactions are grouped by the KEGG pathway of their KEGG reaction, so a group may be only a fragment of its pathway. Arrows are two-way because the pipeline did not curate directions.

- H(+) + hydrogen peroxide + Iminoaspartate <=> dioxygen + L-aspartate(1-) in the intracellular. L-aspartate:oxygen oxidoreductase (EC 1.4.3.16), encoded by BAS4327.
- H(+) + H(+) + Iminoaspartate + NADPH <=> L-aspartate(1-) + NADP(+) in the intracellular. L-aspartate:NADP+ oxidoreductase (deaminating) (EC 1.4.1.21), encoded by BAS4327.
- H(+) + H(+) + NADH(2-) + Iminoaspartate <=> L-aspartate(1-) + NAD(+) in the intracellular. L-aspartate:NAD+ oxidoreductase (deaminating) (EC 1.4.1.21), encoded by BAS4327.
- H(+) + diphosphate(3-) + AMP + NAD(+) <=> NH4(+) + ATP + deamido-NAD(2-) in the intracellular. deamido-NAD+:ammonia ligase (AMP-forming) (EC 6.3.1.5, 6.3.5.1), encoded by BAS1855.
- H(+) + nicotinate beta-D-ribonucleotide + ATP <=> diphosphate(3-) + deamido-NAD(2-) in the intracellular. ATP:nicotinamide-nucleotide adenylyltransferase (EC 2.7.7.1, 2.7.7.18), encoded by BAS4230.
- H2O + ATP + deamido-NAD(2-) + L-glutamine zwitterion <=> H(+) + diphosphate(3-) + AMP + NAD(+) + L-glutamate in the intracellular. Deamido-NAD+:L-glutamine amido-ligase (AMP-forming) (EC 6.3.1.5, 6.3.5.1), encoded by BAS1855.
- H(+) + ATP + beta-nicotinamide D-ribonucleotide <=> diphosphate(3-) + NAD(+) in the intracellular. ATP:nicotinamide-nucleotide adenylyltransferase (EC 2.7.7.1, 2.7.7.18), encoded by BAS4230.
- H(+) + NADP(+) + ADP <=> ATP + NAD(+) in the intracellular. ATP:NAD+ 2'-phosphotransferase (EC 2.7.1.23), encoded by BAS1120 or BAS4540.
- NADPH + NAD(+) <=> NADH(2-) + NADP(+) in the intracellular. NADPH:NAD+ oxidoreductase (EC 1.6.1.1, 1.6.1.2), encoded by BAS1120 or BAS4540.
- 2 H(+) + 5-phosphoribosyl diphosphate + quinolinate(2-) <=> diphosphate(3-) + CO(2) + nicotinate beta-D-ribonucleotide in the intracellular. Nicotinate-nucleotide:pyrophosphate phosphoribosyltransferase (carboxylating) (EC 2.4.2.19), encoded by BAS4326.
- nicotinate beta-D-ribonucleotide + H2O <=> beta-D-ribosylnicotinate + phosphate in the intracellular. Nicotinate D-ribonucleotide phosphohydrolase (EC 3.1.3.5), encoded by BAS2939 or BAS4009 or BAS4844.
- H(+) + nicotinate + alpha-D-ribose 1-phosphate(2-) <=> beta-D-ribosylnicotinate + phosphate in the intracellular. Nicotinate D-ribonucleoside:orthophosphate ribosyltransferase (EC 2.4.2.1), encoded by BAS1372 or BAS3996.
- H(+) + nicotinate + 5-phosphoribosyl diphosphate <=> diphosphate(3-) + nicotinate beta-D-ribonucleotide in the intracellular. Nicotinate D-ribonucleotide:diphosphate phosphoribosyltransferase (EC 2.4.2.11), encoded by BAS0565 or BAS4584.
- Iminoaspartate + glycerone phosphate <=> 2 H2O + quinolinate(2-) + phosphate in the intracellular. glycerone phosphate:iminosuccinate alkyltransferase (cyclizing) (EC 2.5.1.72), encoded by BAS4325.
- H2O + beta-nicotinamide D-ribonucleotide <=> beta-nicotinamide D-riboside + phosphate in the intracellular. Nicotinamide ribonucleotide phosphohydrolase (EC 3.1.3.5), encoded by BAS2939 or BAS4009 or BAS4844.
- H(+) + nicotinamide + beta-D-ribose <=> beta-nicotinamide D-riboside + H2O in the intracellular. N-ribosylnicotinamide ribohydrolase (EC 3.2.2.1, 3.2.2.3), encoded by BAS2236 or BAS2693 or BAS4961.
- H(+) + nicotinamide + alpha-D-ribose 1-phosphate(2-) <=> beta-nicotinamide D-riboside + phosphate in the intracellular. N-Ribosylnicotinamide:orthophosphate ribosyltransferase (EC 2.4.2.1), encoded by BAS1372 or BAS3996.

Genes: BAS4327, BAS4325, BAS4326, BAS2939, BAS4009, BAS4844, BAS1372, BAS3996, BAS4230, BAS1855, BAS0565, BAS4584, BAS2236, BAS2693, BAS4961, BAS1120, BAS4540